Arginine biosynthesis - Bacillus anthracis Ames Ancestor
KEGG pathway bar00220
Organism: Bacillus anthracis Ames Ancestor (Prokaryotes > Bacteria > Bacilli > Bacillus)
The steps and any description are KEGG's general ones. This genome's genes are matched to them by orthology.
Class: Metabolism > Amino acid metabolism

## Ornithine biosynthesis, glutamate => ornithine (module M00028, complete in this genome)
1) L-Glutamate => N-Acetyl-L-glutamate. Acetyl-CoA + L-Glutamate <=> CoA + N-Acetyl-L-glutamate (R00259, EC 2.3.1.1). Catalysed by amino-acid N-acetyltransferase: GBAA_0831; glutamate N-acetyltransferase / amino-acid N-acetyltransferase: argJ (GBAA_4354).
2) N-Acetyl-L-glutamate => N-Acetyl-L-glutamate 5-phosphate. ATP + N-Acetyl-L-glutamate <=> ADP + N-Acetyl-L-glutamate 5-phosphate (R02649, EC 2.7.2.8). Catalysed by acetylglutamate kinase: argB (GBAA_4353).
3) N-Acetyl-L-glutamate 5-phosphate => N-Acetyl-L-glutamate 5-semialdehyde. N-Acetyl-L-glutamate 5-semialdehyde + Orthophosphate + NADP+ <=> N-Acetyl-L-glutamate 5-phosphate + NADPH + H+ (R03443, EC 1.2.1.38). Catalysed by N-acetyl-gamma-glutamyl-phosphate reductase: argC (GBAA_4355).
4) N-Acetyl-L-glutamate 5-semialdehyde => N-Acetylornithine. N-Acetylornithine + 2-Oxoglutarate <=> N-Acetyl-L-glutamate 5-semialdehyde + L-Glutamate (R02283, EC 2.6.1.11). Catalysed by acetylornithine/N-succinyldiaminopimelate aminotransferase: GBAA_3029, argD (GBAA_4352).
5) N-Acetylornithine => L-Ornithine. N-Acetylornithine + H2O <=> Acetate + L-Ornithine (R00669, EC 3.5.1.16). Catalysed by acetylornithine deacetylase: GBAA_2297. Alternatively: N-Acetylornithine + L-Glutamate <=> L-Ornithine + N-Acetyl-L-glutamate (R02282, EC 2.3.1.35). Catalysed by glutamate N-acetyltransferase / amino-acid N-acetyltransferase: argJ.

## Arginine biosynthesis, ornithine => arginine (module M00844, complete in this genome)
1) Carbamoyl phosphate + L-Ornithine => L-Citrulline. Carbamoyl phosphate + L-Ornithine <=> Orthophosphate + L-Citrulline (R01398, EC 2.1.3.3). Catalysed by ornithine carbamoyltransferase: argF (GBAA_4351).
2) L-Citrulline + L-Aspartate => N-(L-Arginino)succinate. ATP + L-Citrulline + L-Aspartate <=> AMP + Diphosphate + N-(L-Arginino)succinate (R01954, EC 6.3.4.5). Catalysed by argininosuccinate synthase: argG (GBAA_4880).
3) N-(L-Arginino)succinate => L-Arginine + Fumarate. N-(L-Arginino)succinate <=> Fumarate + L-Arginine (R01086, EC 4.3.2.1). Catalysed by argininosuccinate lyase: argH1 (GBAA_3604), argH2 (GBAA_4879).

## Further reactions
  N-Acetyl-L-citrulline => L-Citrulline. N-Acetyl-L-citrulline + H2O <=> Acetate + L-Citrulline (R09107, EC 3.5.1.16). Catalysed by acetylornithine deacetylase: GBAA_2297.
  Ammonia => L-Glutamine. ATP + L-Glutamate + Ammonia <=> ADP + Orthophosphate + L-Glutamine (R00253, EC 6.3.1.2). Catalysed by glutamine synthetase: glnA (GBAA_3833).
  L-Arginine => L-Ornithine + Urea. L-Arginine + H2O <=> L-Ornithine + Urea (R00551, EC 3.5.3.1). Catalysed by arginase: rocF (GBAA_0154).
  L-Glutamate <=> Ammonia. L-Glutamate + NAD+ + H2O <=> 2-Oxoglutarate + Ammonia + NADH + H+ (R00243, EC 1.4.1.2). Catalysed by glutamate dehydrogenase: gudB (GBAA_1511).
  L-Arginine <=> L-Citrulline. 2 L-Arginine + 3 Reduced flavodoxin + 4 Oxygen <=> 2 L-Citrulline + 2 Nitric oxide + 3 Oxidized flavodoxin + 4 H2O (R11711, EC 1.14.14.47). Catalysed by nitric-oxide synthase, bacterial: GBAA_5695.
  L-Glutamine => Ammonia. L-Glutamine + H2O <=> L-Glutamate + Ammonia (R00256, EC 3.5.1.2). Catalysed by glutaminase: glsA2 (GBAA_3155), glsA1 (GBAA_0499); phosphoribosylformylglycinamidine synthase subunit PurQ / glutaminase: purQ (GBAA_0293).
  2-Oxoglutarate => L-Glutamate. L-Aspartate + 2-Oxoglutarate <=> Oxaloacetate + L-Glutamate (R00355, EC 2.6.1.1). Catalysed by aspartate aminotransferase: aspB (GBAA_1568).

## Modules complete in this genome
  Ornithine biosynthesis, glutamate => ornithine (M00028)
  Arginine biosynthesis, ornithine => arginine (M00844)
